gapfilled_cpd00557_c0 (C-CoMP-STC/GEM-mit1002): Reactions with no subsystem (part 1 of 2)
Organism: an organism or community that the file does not name
315 reactions and 235 genes.

reaction | equation | compartment | EC | gene rule | PMID
rxn05250_c0: FACOAL160(ISO) | ATP + CoA + fa6 → PPi + AMP + fa6coa | cytosol | 6.2.1.3 | 2502 or 3251 or 2279 or 2454 or 744 or 2455 or 781 | -
rxn10210_c0: isohexadecanoyl-glycerol-3-phosphate O-acyltransferase | Glycerol-3-phosphate + fa6coa → CoA + 1-isohexadecanoyl-sn-glycerol 3-phosphate | cytosol | 2.3.1.15 | 3918 | -
rxn05457_c0: [Acyl-carrier-protein] acetyltransferase | CoA + Myristoyl-ACP ⇌ Myristoyl-CoA + ACP | cytosol | - | 1663 | -
rxn08441_c0: myristoyl-CoA hydrolase | H2O + Myristoyl-CoA → CoA + H+ + Myristic acid | cytosol | 3.1.2.2 | 1938 | -
rxn08839_c0: Lysophospholipase L2 (2-acylglycerophosphoethanolamine, n-C14:0) | H2O + 2-Acyl-sn-glycero-3-phosphoethanolamine tetradecanoyl ⇌ H+ + Glycerophosphoethanolamine + Myristic acid | cytosol | 3.1.1.5 | 465 or 1262 or 2939 | -
rxn08807_c0: Lysophospholipase L1 (2-acylglycerophosphoethanolamine, n-C16:1) (periplasm) | H2O + 1-Acyl-sn-glycero-3-phosphoethanolamine hexadec-9-enoyl ⇌ H+ + Glycerophosphoethanolamine + hexadecenoate | cytosol | 3.1.1.5 | 465 or 1262 or 2939 | -
rxn08838_c0: Lysophospholipase L2 (2-acylglycerophosphoethanolamine, n-C12:0) | H2O + 2-Acyl-sn-glycero-3-phosphoethanolamine dodecanoyl ⇌ H+ + Glycerophosphoethanolamine + ddca | cytosol | 3.1.1.5 | 465 or 1262 or 2939 | -
rxn08809_c0: Lysophospholipase L1 (2-acylglycerophosphoethanolamine, n-C18:1) (periplasm) | H2O + L-2-Lysophosphatidylethanolamine ⇌ H+ + Glycerophosphoethanolamine + octadecenoate | cytosol | 3.1.1.5 | 465 or 1262 or 2939 | -
rxn08841_c0: Lysophospholipase L2 (2-acylglycerophosphoethanolamine, n-C16:0) | H2O + 2-Acyl-sn-glycero-3-phosphoethanolamine (n-C16:0) ⇌ H+ + Palmitate + Glycerophosphoethanolamine | cytosol | 3.1.1.5 | 465 or 1262 or 2939 | -
rxn08799_c0: Lysophospholipase L1 (2-acylglycerophosphotidate, n-C16:0) (periplasm) | H2O + 1-hexadecanoyl-sn-glycerol 3-phosphate ⇌ 2 H+ + Glycerol-3-phosphate + Palmitate | cytosol | 3.1.1.5 | 465 or 1262 or 2939 | -
rxn10262_c0: isopentadecanoyl-CDPdiacylglycerol:sn-glycerol-3-phosphate 3-phosphatidyltransferase | Glycerol-3-phosphate + CDP-1,2-diisopentadecanoylglycerol ⇌ CMP + Diisopentadecanoylphosphatidylglycerophosphate | cytosol | 2.7.8.5 | 2069 | -
rxn10268_c0: isopentadecanoyl-Phosphatidylglycerophosphate phosphohydrolase | H2O + Diisopentadecanoylphosphatidylglycerophosphate → Phosphate + H+ + Diisopentadecanoylphosphatidylglycerol | cytosol | 3.1.3.27 | 2604 | -
rxn10209_c0: anteisopentadecanoyl-glycerol-3-phosphate O-acyltransferase | Glycerol-3-phosphate + fa4coa → CoA + 1-anteisopentadecanoyl-sn-glycerol 3-phosphate | cytosol | 2.3.1.15 | 3918 | -
rxn10205_c0: isoheptadecanoyl-glycerol-3-phosphate O-acyltransferase | Glycerol-3-phosphate + fa11coa → CoA + 1-isoheptadecanoyl-sn-glycerol 3-phosphate | cytosol | 2.3.1.15 | 3918 | -
rxn08817_c0: Lysophospholipase L2 (2-acylglycerophosphotidate, n-C12:0) | H2O + 2-dodecanoyl-sn-glycerol 3-phosphate ⇌ 2 H+ + Glycerol-3-phosphate + ddca | cytosol | 3.1.1.5 | 465 or 1262 or 2939 | -
rxn08796_c0: Lysophospholipase L1 (2-acylglycerophosphotidate, n-C12:0) (periplasm) | H2O + 1-dodecanoyl-sn-glycerol 3-phosphate ⇌ H+ + Glycerol-3-phosphate + ddca | cytosol | 3.1.1.5 | 465 or 1262 or 2939 | -
rxn08823_c0: Lysophospholipase L2 (2-acylglycerophosphotidate, n-C18:1) | H2O + 2-octadec-11-enoyl-sn-glycerol 3-phosphate ⇌ 2 H+ + Glycerol-3-phosphate + octadecenoate | cytosol | 3.1.1.5 | 465 or 1262 or 2939 | -
rxn08802_c0: Lysophospholipase L1 (2-acylglycerophosphotidate, n-C18:1) (periplasm) | H2O + 1-octadec-11-enoyl-sn-glycerol 3-phosphate ⇌ 2 H+ + Glycerol-3-phosphate + octadecenoate | cytosol | 3.1.1.5 | 465 or 1262 or 2939 | -
rxn10263_c0: anteisopentadecanoyl-CDPdiacylglycerol:sn-glycerol-3-phosphate 3-phosphatidyltransferase | Glycerol-3-phosphate + CDP-1,2-dianteisopentadecanoylglycerol ⇌ CMP + Dianteisopentadecanoylphosphatidylglycerophosphate | cytosol | 2.7.8.5 | 2069 | -
rxn10269_c0: anteisopentadecanoyl-Phosphatidylglycerophosphate phosphohydrolase | H2O + Dianteisopentadecanoylphosphatidylglycerophosphate → Phosphate + H+ + Dianteisopentadecanoylphosphatidylglycerol | cytosol | 3.1.3.27 | 2604 | -
rxn08551_c0: glycerol-3-phosphate acyltransferase (C18:0) | H+ + Glycerol-3-phosphate + Octadecanoyl-ACP → ACP + 1-octadecanoyl-sn-glycerol 3-phosphate | cytosol | 2.3.1.15 | 3918 | -
rxn05459_c0: stearyl-ACP:[acyl-carrier-protein] transferase | CoA + H+ + Octodecanoyl-ACP ⇌ strcoa + ACP | cytosol | 2.3.1.3 | 1663 | -
rxn08017_c0: acyl-[acyl-carrier-protein] synthetase  (n-C16:1) | ATP + ACP + hexadecenoate → PPi + AMP + 2 H+ + Hexadecenoyl-ACP | cytosol | 6.2.1.20 | 1665 | -
rxn08550_c0: glycerol-3-phosphate acyltransferase (C16:1) | 2 H+ + Glycerol-3-phosphate + Hexadecenoyl-ACP → ACP + 1-hexadec-9-enoyl-sn-glycerol 3-phosphate | cytosol | 2.3.1.15 | 3918 | -
rxn08020_c0: laurate-[acyl-carrier-protein] ligase | ATP + ddca + ACP → PPi + AMP + H+ + Dodecanoyl-ACP | cytosol | 6.2.1.20 | 1665 | -
rxn08546_c0: glycerol-3-phosphate acyltransferase (C12:0) | Glycerol-3-phosphate + Dodecanoyl-ACP → ACP + 1-dodecanoyl-sn-glycerol 3-phosphate | cytosol | 2.3.1.15 | 3918 or 1665 | -
rxn08015_c0: acyl-[acyl-carrier-protein] synthetase  (n-C14:1) | ATP + ACP + tetradecenoate → PPi + AMP + 2 H+ + Tetradecenoyl-ACP | cytosol | 6.2.1.20 | 1665 | -
rxn08548_c0: glycerol-3-phosphate acyltransferase (C14:1) | 2 H+ + Glycerol-3-phosphate + Tetradecenoyl-ACP → ACP + 1-tetradec-7-enoyl-sn-glycerol 3-phosphate | cytosol | 2.3.1.15 | 1665 or 3918 | -
bio1: GramNegativeBiomass | 0.031 DNA + 0.563 Protein + 0.21 mRNA + 0.00280458 CoA + 0.00280458 ACP + 0.00280458 NAD + 0.00280458 NADP + 0.00280458 K+ + 0.00280458 Mg + 0.00280458 fe3 + 0.00280458 Ca2+ + 0.00280458 Cl- + 0.00280458 Co2+ + 0.00280458 Cu2+ + 0.00280458 FAD + 0.00280458 Fe2+ + 0.00280458 Mn2+ + 0.00280458 Sulfate + 0.00280458 Zn2+ + 0.00280458 Pyridoxal phosphate + 0.00280458 Riboflavin + 0.00280458 S-Adenosyl-L-methionine + 0.00280458 10-Formyltetrahydrofolate + 0.00280458 Tetrahydrofolate + 0.00280458 5-Methyltetrahydrofolate + 0.00280458 GSH + 0.00280458 Heme + 0.00280458 Siroheme + 0.00280458 Spermidine + 0.00280458 Putrescine + 0.00280458 TPP + 0.00280458 Ubiquinone-8 + 0.00280458 2-Demethylmenaquinone 8 + 0.00280458 Menaquinone 8 + 0.00280458 Calomide + 0.00280458 BIOT + 0.00280458 UDP-N-acetylglucosamine + 0.00280458 FMN + 0.0311018 Stearoylcardiolipin (B. subtilis) + 0.0311018 Phosphatidylglycerol dioctadecanoyl + 0.0311018 phosphatidylethanolamine dioctadecanoyl + 0.0250024 core oligosaccharide lipid A + 0.0250024 Bactoprenyl diphosphate + 0.0250024 Peptidoglycan polymer (n subunits) + 40 ATP + 40 H2O → 0.00280458 apo-ACP + 39.9972 Phosphate + 0.00280458 Dimethylbenzimidazole + 0.00280458 Cobinamide + 0.0250024 Peptidoglycan polymer (n-1 subunits) + 40 ADP + 40 H+ + Biomass | cytosol | - | - | -
rxn10199_c0: Peptidoglycan subunit synthesis | Undecaprenyl-diphospho-N-acetylmuramoyl--N-acetylglucosamine-L-ala-D-glu-meso-2-6-diaminopimeloyl-D-ala-D-ala + Peptidoglycan polymer (n-1 subunits) ⇌ Bactoprenyl diphosphate + Peptidoglycan polymer (n subunits) | cytosol | - | 392 or 438 | -
rxn08798_c0: Lysophospholipase L1 (2-acylglycerophosphotidate, n-C14:1) (periplasm) | H2O + 1-tetradec-7-enoyl-sn-glycerol 3-phosphate → 2 H+ + Glycerol-3-phosphate + tetradecenoate | cytosol | 3.1.1.5 | 465 or 1262 or 2939 | -
rxn09111_c0: Phosphatidylglycerol synthase (n-C16:0) | Glycerol-3-phosphate + CDP-1,2-dihexadecanoylglycerol ⇌ CMP + Phosphatidylglycerophosphate dihexadecanoyl | cytosol | 2.7.8.5 | 2069 | -
rxn09104_c0: phosphatidylglycerol phosphate phosphatase (n-C16:0) | H2O + Phosphatidylglycerophosphate dihexadecanoyl → Phosphate + H+ + Phosphatidylglycerol dihexadecanoyl | cytosol | 3.1.3.27 | 2604 | -
rxn08120_c0: apolipoprotein N-acyltransferase (phosphatidylglycerol, periplasm) | applipoprotein + Phosphatidylglycerol dihexadecanoyl ⇌ H+ + Lipoprotein + 2-Acyl-sn-glycero-3-phosphoglycerol hexadecanoyl | cytosol | - | 1423 | -
rxn08119_c0: apolipoprotein N-acyltransferase (phosphatidylethanolamine, periplasm) | applipoprotein + phosphatidylethanolamine dihexadecanoyl ⇌ H+ + Lipoprotein + 2-Acyl-sn-glycero-3-phosphoethanolamine (n-C16:0) | cytosol | - | 1423 | -
rxn08848_c0: Lysophospholipase L2 (2-acylglycerophosphoglycerol, n-C16:0) | H2O + 2-Acyl-sn-glycero-3-phosphoglycerol hexadecanoyl ⇌ H+ + Palmitate + Glycerophosphoglycerol | cytosol | 3.1.1.5 | 465 or 1262 or 2939 | -
rxn08820_c0: Lysophospholipase L2 (2-acylglycerophosphotidate, n-C16:0) | H2O + 2-hexadecanoyl-sn-glycerol 3-phosphate ⇌ 2 H+ + Glycerol-3-phosphate + Palmitate | cytosol | 3.1.1.5 | 465 or 1262 or 2939 | -
rxn09114_c0: Phosphatidylglycerol synthase (n-C18:1) | Glycerol-3-phosphate + CDP-1,2-dioctadec-11-enoylglycerol ⇌ CMP + Phosphatidylglycerophosphate dioctadec-11-enoyl | cytosol | 2.7.8.5 | 2069 | -
rxn09107_c0: phosphatidylglycerol phosphate phosphatase (n-C18:1) | H2O + Phosphatidylglycerophosphate dioctadec-11-enoyl → Phosphate + H+ + Phosphatidylglycerol dioctadec-11-enoyl | cytosol | 3.1.3.27 | 2604 | -
rxn08822_c0: Lysophospholipase L2 (2-acylglycerophosphotidate, n-C18:0) | H2O + 2-octadecanoyl-sn-glycerol 3-phosphate ⇌ 2 H+ + Glycerol-3-phosphate + ocdca | cytosol | 3.1.1.5 | 465 or 1262 or 2939 | -
rxn10208_c0: isopentadecanoyl-glycerol-3-phosphate O-acyltransferase | Glycerol-3-phosphate + fa3coa → CoA + 1-isopentadecanoyl-sn-glycerol 3-phosphate | cytosol | 2.3.1.15 | 3918 | -
rxn08801_c0: Lysophospholipase L1 (2-acylglycerophosphotidate, n-C18:0) (periplasm) | H2O + 1-octadecanoyl-sn-glycerol 3-phosphate ⇌ H+ + Glycerol-3-phosphate + ocdca | cytosol | 3.1.1.5 | 465 or 1262 or 2939 | -
rxn10264_c0: isohexadecanoyl-CDPdiacylglycerol:sn-glycerol-3-phosphate 3-phosphatidyltransferase | Glycerol-3-phosphate + CDP-1,2-diisohexadecanoylglycerol ⇌ CMP + Diisohexadecanoylphosphatidylglycerophosphate | cytosol | 2.7.8.5 | 2069 | -
rxn10270_c0: isohexadecanoyl-Phosphatidylglycerophosphate phosphohydrolase | H2O + Diisohexadecanoylphosphatidylglycerophosphate → Phosphate + H+ + Diisohexadecanoylphosphatidylglycerol | cytosol | 3.1.3.27 | 2604 | -
rxn08821_c0: Lysophospholipase L2 (2-acylglycerophosphotidate, n-C16:1) | H2O + 2-hexadec-9-enoyl-sn-glycerol 3-phosphate ⇌ 2 H+ + Glycerol-3-phosphate + hexadecenoate | cytosol | 3.1.1.5 | 465 or 1262 or 2939 | -
rxn08557_c0: glycerol-3-phosphate dehydrogenase (menaquinone-8) | Glycerol-3-phosphate + Menaquinone 8 → Glycerone-phosphate + Menaquinol 8 | cytosol | 1.1.99.5 | 193 | -
rxn00743_c0: Glycerone phosphate phosphohydrolase (alkaline optimum) | H2O + Glycerone-phosphate → Phosphate + Glycerone | cytosol | 3.1.3.1, 3.1.3.2 | 2338 or 2948 or 2731 | -
rxn08527_c0: fumarate reductase | Fumarate + Menaquinol 8 ⇌ Succinate + Menaquinone 8 | cytosol | 1.3.99.1 | 1866 and 1865 | -
rxn08528_c0: fumarate reductase | Fumarate + 2-Demethylmenaquinol 8 ⇌ Succinate + 2-Demethylmenaquinone 8 | cytosol | 1.3.99.1 | 1866 and 1865 | -
rxn08976_c0: quinone reductase | NADH + H+ + 2-Demethylmenaquinone 8 → NAD + 2-Demethylmenaquinol 8 | cytosol | 1.6.5.2, 1.6.5.3 | 3764 | -
rxn08971_c0: NADH dehydrogenase (menaquinone-8 & 0 protons) | NADH + H+ + Menaquinone 8 → NAD + Menaquinol 8 | cytosol | 1.6.5.3 | 3764 | -
rxn08336_c0: dihydroorotic acid (menaquinone-8) | S-Dihydroorotate + Menaquinone 8 → Orotate + Menaquinol 8 | cytosol | 1.3.3.1 | 1954 | -
rxn08793_c0: L-Lactate dehydrogenase (menaquinone) | L-Lactate + Menaquinone 8 → Pyruvate + Menaquinol 8 | cytosol | 1.1.2.3 | 3189 or 3602 or 3221 | -
rxn00460_c0: UTP:pyruvate 2-O-phosphotransferase | Pyruvate + UTP → UDP + Phosphoenolpyruvate + H+ | cytosol | 2.7.1.40 | 2326 | -
rxn00411_c0: CTP:pyruvate 2-O-phosphotransferase | Pyruvate + CTP → Phosphoenolpyruvate + H+ + CDP | cytosol | 2.7.1.40 | 2326 | -
rxn09113_c0: Phosphatidylglycerol synthase (n-C18:0) | Glycerol-3-phosphate + CDP-1,2-dioctadecanoylglycerol ⇌ CMP + Phosphatidylglycerophosphate dioctadecanoyl | cytosol | 2.7.8.5 | 2069 | -
rxn09106_c0: phosphatidylglycerol phosphate phosphatase (n-C18:0) | H2O + Phosphatidylglycerophosphate dioctadecanoyl → Phosphate + H+ + Phosphatidylglycerol dioctadecanoyl | cytosol | 3.1.3.27 | 2604 | -
rxn08547_c0: glycerol-3-phosphate acyltransferase (C14:0) | Glycerol-3-phosphate + Myristoyl-ACP → ACP + 1-tetradecanoyl-sn-glycerol 3-phosphate | cytosol | 2.3.1.15 | 3918 | -
rxn08084_c0: 1-tetradecanoyl-sn-glycerol 3-phosphate O-acyltransferase (n-C14:0) | H+ + Myristoyl-ACP + 1-tetradecanoyl-sn-glycerol 3-phosphate → ACP + 1,2-ditetradecanoyl-sn-glycerol 3-phosphate | cytosol | 2.3.1.51 | 3084 | -
rxn08307_c0: CDP-diacylglycerol synthetase (n-C14:0) | CTP + 1,2-ditetradecanoyl-sn-glycerol 3-phosphate → PPi + H+ + CDP-1,2-ditetradecanoylglycerol | cytosol | 2.7.7.41 | 983 | -
rxn09206_c0: Phosphatidylserine syntase (n-C14:0) | L-Serine + CDP-1,2-ditetradecanoylglycerol → CMP + 2 H+ + phosphatidylserine ditetradecanoyl | cytosol | 2.7.8.8 | 2578 | -
rxn09198_c0: Phosphatidylserine decarboxylase (n-C14:0) | 2 H+ + phosphatidylserine ditetradecanoyl → CO2 + phosphatidylethanolamine ditetradecanoyl | cytosol | 4.1.1.65 | 480 | -
rxn09109_c0: Phosphatidylglycerol synthase (n-C14:0) | Glycerol-3-phosphate + CDP-1,2-ditetradecanoylglycerol ⇌ CMP + Phosphatidylglycerophosphate ditetradecanoyl | cytosol | 2.7.8.5 | 2069 | -
rxn09102_c0: phosphatidylglycerol phosphate phosphatase (n-C14:0) | H2O + Phosphatidylglycerophosphate ditetradecanoyl → Phosphate + H+ + Phosphatidylglycerol ditetradecanoyl | cytosol | 3.1.3.27 | 2604 | -
rxn08797_c0: Lysophospholipase L1 (2-acylglycerophosphotidate, n-C14:0) (periplasm) | H2O + 1-tetradecanoyl-sn-glycerol 3-phosphate ⇌ H+ + Glycerol-3-phosphate + Myristic acid | cytosol | 3.1.1.5 | 465 or 1262 or 2939 | -
rxn10207_c0: isotetradecanoyl-glycerol-3-phosphate O-acyltransferase | Glycerol-3-phosphate + fa1coa → CoA + 1-isotetradecanoyl-sn-glycerol 3-phosphate | cytosol | 2.3.1.15 | 3918 | -
rxn10203_c0: myristoyl-glycerol-3-phosphate O-acyltransferase | Glycerol-3-phosphate + Myristoyl-CoA → CoA + 1-tetradecanoyl-sn-glycerol 3-phosphate | cytosol | 2.3.1.15 | 3918 | -
rxn08552_c0: glycerol-3-phosphate acyltransferase (C18:1) | 2 H+ + Glycerol-3-phosphate + Octadecenoyl-ACP → ACP + 1-octadec-11-enoyl-sn-glycerol 3-phosphate | cytosol | 2.3.1.15 | 3918 | -
rxn08089_c0: 1-octadec-7-enoyl-sn-glycerol 3-phosphate O-acyltransferase (n-C18:1) | H+ + Octadecenoyl-ACP + 1-octadec-11-enoyl-sn-glycerol 3-phosphate → ACP + 1,2-dioctadec-11-enoyl-sn-glycerol 3-phosphate | cytosol | 2.3.1.51 | 3084 | -
rxn08300_c0: diacylglycerol kinase (n-C18:1) | ATP + 1,2-Diacyl-sn-glycerol dioctadec-11-enoyl ⇌ ADP + 1,2-dioctadec-11-enoyl-sn-glycerol 3-phosphate | cytosol | 2.7.1.107 | 2042 or 292 | -
rxn08312_c0: CDP-diacylglycerol synthetase (n-C18:1) | CTP + 1,2-dioctadec-11-enoyl-sn-glycerol 3-phosphate → PPi + H+ + CDP-1,2-dioctadec-11-enoylglycerol | cytosol | 2.7.7.41 | 983 | -
rxn09211_c0: Phosphatidylserine syntase (n-C18:1) | L-Serine + CDP-1,2-dioctadec-11-enoylglycerol → CMP + 2 H+ + phosphatidylserine dioctadec-11-enoyl | cytosol | 2.7.8.8 | 2578 | -
rxn09203_c0: Phosphatidylserine decarboxylase (n-C18:1) | 2 H+ + phosphatidylserine dioctadec-11-enoyl → CO2 + phosphatidylethanolamine dioctadec-11-enoyl | cytosol | 4.1.1.65 | 480 | -
rxn09110_c0: Phosphatidylglycerol synthase (n-C14:1) | Glycerol-3-phosphate + CDP-1,2-ditetradec-7-enoylglycerol ⇌ CMP + Phosphatidylglycerophosphate ditetradec-7-enoyl | cytosol | 2.7.8.5 | 2069 | -
rxn09103_c0: phosphatidylglycerol phosphate phosphatase (n-C14:1) | H2O + Phosphatidylglycerophosphate ditetradec-7-enoyl → Phosphate + H+ + Phosphatidylglycerol ditetradec-7-enoyl | cytosol | 3.1.3.27 | 2604 | -
rxn08818_c0: Lysophospholipase L2 (2-acylglycerophosphotidate, n-C14:0) | H2O + 2-tetradecanoyl-sn-glycerol 3-phosphate ⇌ 2 H+ + Glycerol-3-phosphate + Myristic acid | cytosol | 3.1.1.5 | 465 or 1262 or 2939 | -
rxn08668_c0: Glycerophosphodiester phosphodiesterase (Glycerophosphoserine) | H2O + Glycerophosphoserine ⇌ L-Serine + H+ + Glycerol-3-phosphate | cytosol | 3.1.4.46 | 478 | -
rxn10231_c0: isohexadecanoyl-CDPdiacylglycerol-serine O-phosphatidyltransferase | L-Serine + CDP-1,2-diisohexadecanoylglycerol → CMP + 2 H+ + Diisohexadecanoylphosphatidylserine | cytosol | 2.7.8.8 | 2578 | -
rxn10237_c0: isohexadecanoyl-phosphatidylserine decarboxylase | 2 H+ + Diisohexadecanoylphosphatidylserine → CO2 + Diisohexadecanoylphosphatidylethanolamine | cytosol | 4.1.1.65 | 480 | -
rxn10228_c0: isotetradecanoyl-CDPdiacylglycerol-serine O-phosphatidyltransferase | L-Serine + CDP-1,2-diisotetradecanoylglycerol → CMP + 2 H+ + Diisotetradecanoylphosphatidylserine | cytosol | 2.7.8.8 | 2578 | -
rxn10234_c0: isotetradecanoyl-phosphatidylserine decarboxylase | 2 H+ + Diisotetradecanoylphosphatidylserine → CO2 + Diisotetradecanoylphosphatidylethanolamine | cytosol | 4.1.1.65 | 480 | -
rxn09209_c0: Phosphatidylserine syntase (n-C16:1) | L-Serine + CDP-1,2-dihexadec-9-enoylglycerol → CMP + 2 H+ + phosphatidylserine dihexadec-9-enoyl | cytosol | 2.7.8.8 | 2578 | -
rxn09201_c0: Phosphatidylserine decarboxylase (n-C16:1) | 2 H+ + phosphatidylserine dihexadec-9-enoyl → CO2 + phosphatidylethanolamine dihexadec-9enoyl | cytosol | 4.1.1.65 | 480 | -
rxn10230_c0: anteisopentadecanoyl-CDPdiacylglycerol-serine O-phosphatidyltransferase | L-Serine + CDP-1,2-dianteisopentadecanoylglycerol → CMP + 2 H+ + Dianteisopentadecanoylphosphatidylserine | cytosol | 2.7.8.8 | 2578 | -
rxn10236_c0: anteisopentadecanoyl-phosphatidylserine decarboxylase | 2 H+ + Dianteisopentadecanoylphosphatidylserine → CO2 + Dianteisopentadecanoylphosphatidylethanolamine | cytosol | 4.1.1.65 | 480 | -
rxn10227_c0: anteisoheptadecanoyl-CDPdiacylglycerol-serine O-phosphatidyltransferase | L-Serine + CDP-1,2-dianteisoheptadecanoylglycerol → CMP + 2 H+ + Dianteisoheptadecanoylphosphatidylserine | cytosol | 2.7.8.8 | 2578 | -
rxn10233_c0: anteisoheptadecanoyl-phosphatidylserine decarboxylase | 2 H+ + Dianteisoheptadecanoylphosphatidylserine → CO2 + Dianteisoheptadecanoylphosphatidylethanolamine | cytosol | 4.1.1.65 | 480 | -
rxn09210_c0: Phosphatidylserine syntase (n-C18:0) | L-Serine + CDP-1,2-dioctadecanoylglycerol → CMP + 2 H+ + phosphatidylserine dioctadecanoyl | cytosol | 2.7.8.8 | 2578 | -
rxn09202_c0: Phosphatidylserine decarboxylase (n-C18:0) | 2 H+ + phosphatidylserine dioctadecanoyl → CO2 + phosphatidylethanolamine dioctadecanoyl | cytosol | 4.1.1.65 | 480 | -
rxn09205_c0: Phosphatidylserine syntase (n-C12:0) | L-Serine + CDP-1,2-didodecanoylglycerol → CMP + 2 H+ + phosphatidylserine didodecanoyl | cytosol | 2.7.8.8 | 2578 | -
rxn09197_c0: Phosphatidylserine decarboxylase (n-C12:0) | 2 H+ + phosphatidylserine didodecanoyl → CO2 + phosphatidylethanolamine didodecanoyl | cytosol | 4.1.1.65 | 480 | -
rxn10229_c0: isopentadecanoyl-CDPdiacylglycerol-serine O-phosphatidyltransferase | L-Serine + CDP-1,2-diisopentadecanoylglycerol → CMP + 2 H+ + Diisopentadecanoylphosphatidylserine | cytosol | 2.7.8.8 | 2578 | -
rxn10235_c0: isopentadecanoyl-phosphatidylserine decarboxylase | 2 H+ + Diisopentadecanoylphosphatidylserine → CO2 + Diisopentadecanoylphosphatidylethanolamine | cytosol | 4.1.1.65 | 480 | -
rxn10226_c0: isoheptadecanoyl-CDPdiacylglycerol-serine O-phosphatidyltransferase | L-Serine + CDP-1,2-diisoheptadecanoylglycerol → CMP + 2 H+ + Diisoheptadecanoylphosphatidylserine | cytosol | 2.7.8.8 | 2578 | -
rxn10232_c0: isoheptadecanoyl-phosphatidylserine decarboxylase | 2 H+ + Diisoheptadecanoylphosphatidylserine → CO2 + Diisoheptadecanoylphosphatidylethanolamine | cytosol | 4.1.1.65 | 480 | -
rxn09207_c0: Phosphatidylserine syntase (n-C14:1) | L-Serine + CDP-1,2-ditetradec-7-enoylglycerol → CMP + 2 H+ + phosphatidylserine ditetradec-7-enoyl | cytosol | 2.7.8.8 | 2578 | -
rxn09199_c0: Phosphatidylserine decarboxylase (n-C14:1) | 2 H+ + phosphatidylserine ditetradec-7-enoyl → CO2 + phosphatidylethanolamine ditetradec-7-enoyl | cytosol | 4.1.1.65 | 480 | -
rxn09208_c0: Phosphatidylserine syntase (n-C16:0) | L-Serine + CDP-1,2-dihexadecanoylglycerol → CMP + 2 H+ + phosphatidylserine dihexadecanoyl | cytosol | 2.7.8.8 | 2578 | -
rxn09200_c0: Phosphatidylserine decarboxylase (n-C16:0) | 2 H+ + phosphatidylserine dihexadecanoyl → CO2 + phosphatidylethanolamine dihexadecanoyl | cytosol | 4.1.1.65 | 480 | -
rxn05296_c0: Protein synthesis (B. subtilis) | 0.388589 L-Glutamate + 0.904338 Glycine + 0.759012 L-Alanine + 0.506271 L-Lysine + 0.356206 L-Aspartate + 0.437557 L-Arginine + 0.388589 L-Glutamine + 0.318295 L-Serine + 0.226677 L-Methionine + 0.0837204 L-Tryptophan + 0.274066 L-Phenylalanine + 0.21404 L-Tyrosine + 0.135058 L-Cysteine + 0.665814 L-Leucine + 0.140587 L-Histidine + 0.326983 L-Proline + 0.356206 L-Asparagine + 0.624744 L-Valine + 0.374372 L-Threonine + 0.428869 L-Isoleucine ⇌ Protein + 7.91 H2O | cytosol | - | (2689 and 1182 and 2406 and 5 and 3696 and 2415 and 3614 and 369 and 561 and 3474 and 3476 and 978 and 716 and 3479 and 1541 and 1538 and 3471 and 793 and 1289 and 373 and 1660 and 1540 and 370 and 365 and 792 and 366 and 3090 and 3045 and 1159 and 3482 and 4011 and 3695 and 424 and 368 and 3480 and 2652 and 3473 and 1271 and 367 and 1780 and 51 and 1100 and 372 and 18 and 2655 and 375 and 1268 and 3615 and 3477 and 6 and 1327 and 3478 and 3697 and 3609 and 1572 and 1702 and 3475 and 3467 and 3469 and 1354 and 3546 and 50 and 3610 and 1571 and 3470 and 371 and 2091 and 374 and 560 and 3481) or 994 or 1445 or 3616 or 3613 | -
rxn10206_c0: anteisoheptadecanoyl-glycerol-3-phosphate O-acyltransferase | Glycerol-3-phosphate + fa12coa → CoA + 1-anteisoheptadecanoyl-sn-glycerol 3-phosphate | cytosol | 2.3.1.15 | 3918 | -
rxn10202_c0: glycerol-3-phosphate: acyl-coa acyltransferase (16:0) | H+ + Glycerol-3-phosphate + Palmitoyl-CoA → CoA + 1-hexadecanoyl-sn-glycerol 3-phosphate | cytosol | 2.3.1.15 | 3918 | -
rxn10260_c0: anteisoheptadecanoyl-CDPdiacylglycerol:sn-glycerol-3-phosphate 3-phosphatidyltransferase | Glycerol-3-phosphate + CDP-1,2-dianteisoheptadecanoylglycerol ⇌ CMP + Dianteisoheptadecanoylphosphatidylglycerophosphate | cytosol | 2.7.8.5 | 2069 | -
rxn10266_c0: anteisoheptadecanoyl-Phosphatidylglycerophosphate phosphohydrolase | H2O + Dianteisoheptadecanoylphosphatidylglycerophosphate → Phosphate + H+ + Dianteisoheptadecanoylphosphatidylglycerol | cytosol | 3.1.3.27 | 2604 | -
rxn10259_c0: isoheptadecanoyl-CDPdiacylglycerol:sn-glycerol-3-phosphate 3-phosphatidyltransferase | Glycerol-3-phosphate + CDP-1,2-diisoheptadecanoylglycerol ⇌ CMP + Diisoheptadecanoylphosphatidylglycerophosphate | cytosol | 2.7.8.5 | 2069 | -
rxn10265_c0: isoheptadecanoyl-Phosphatidylglycerophosphate phosphohydrolase | H2O + Diisoheptadecanoylphosphatidylglycerophosphate → Phosphate + H+ + Diisoheptadecanoylphosphatidylglycerol | cytosol | 3.1.3.27 | 2604 | -
rxn08549_c0: glycerol-3-phosphate acyltransferase (C16:0) | 2 H+ + Glycerol-3-phosphate + Palmitoyl-ACP → ACP + 1-hexadecanoyl-sn-glycerol 3-phosphate | cytosol | 2.3.1.15 | 3918 or 1665 | -
rxn08800_c0: Lysophospholipase L1 (2-acylglycerophosphotidate, n-C16:1) (periplasm) | H2O + 1-hexadec-9-enoyl-sn-glycerol 3-phosphate ⇌ 2 H+ + Glycerol-3-phosphate + hexadecenoate | cytosol | 3.1.1.5 | 465 or 1262 or 2939 | -
rxn10261_c0: isotetradecanoyl-CDPdiacylglycerol:sn-glycerol-3-phosphate 3-phosphatidyltransferase | Glycerol-3-phosphate + CDP-1,2-diisotetradecanoylglycerol ⇌ CMP + Diisotetradecanoylphosphatidylglycerophosphate | cytosol | 2.7.8.5 | 2069 | -
rxn10267_c0: isotetradecanoyl-Phosphatidylglycerophosphate phosphohydrolase | H2O + Diisotetradecanoylphosphatidylglycerophosphate → Phosphate + H+ + Diisotetradecanoylphosphatidylglycerol | cytosol | 3.1.3.27 | 2604 | -
rxn09108_c0: Phosphatidylglycerol synthase (n-C12:0) | Glycerol-3-phosphate + CDP-1,2-didodecanoylglycerol ⇌ CMP + Phosphatidylglycerophosphate didodecanoyl | cytosol | 2.7.8.5 | 2069 | -
rxn09101_c0: phosphatidylglycerol phosphate phosphatase (n-C14:0) | H2O + Phosphatidylglycerophosphate didodecanoyl → Phosphate + H+ + Phosphatidylglycerol didodecanoyl | cytosol | 3.1.3.27 | 2604 | -
rxn09112_c0: Phosphatidylglycerol synthase (n-C16:1) | Glycerol-3-phosphate + CDP-1,2-dihexadec-9-enoylglycerol ⇌ CMP + Phosphatidylglycerophosphate dihexadec-9-enoyl | cytosol | 2.7.8.5 | 2069 | -
rxn09105_c0: phosphatidylglycerol phosphate phosphatase (n-C16:1) | H2O + Phosphatidylglycerophosphate dihexadec-9-enoyl → Phosphate + H+ + Phosphatidylglycerol dihexadec-9-enoyl | cytosol | 3.1.3.27 | 2604 | -
rxn08814_c0: Lysophospholipase L1 (2-acylglycerophosphoglycerol, n-C16:1) (periplasm) | H2O + 1-Acyl-sn-glycero-3-phosphoglycerol hexadec-9-enoyl ⇌ H+ + Glycerophosphoglycerol + hexadecenoate | cytosol | 3.1.1.5 | 465 or 1262 or 2939 | -
rxn08669_c0: Glycerophosphodiester phosphodiesterase (Glycerophosphoglycerol) | H2O + Glycerophosphoglycerol → H+ + Glycerol-3-phosphate + Glycerol | cytosol | 3.1.4.46 | 478 | -
rxn08845_c0: Lysophospholipase L2 (2-acylglycerophosphoglycerol, n-C12:0) | H2O + 2-Acyl-sn-glycero-3-phosphoglycerol dodecanoyl ⇌ H+ + ddca + Glycerophosphoglycerol | cytosol | 3.1.1.5 | 465 or 1262 or 2939 | -
rxn08803_c0: Lysophospholipase L1 (2-acylglycerophosphoethanolamine, n-C12:0) (periplasm) | H2O + 1-Acyl-sn-glycero-3-phosphoethanolamine dodecanoyl ⇌ H+ + Glycerophosphoethanolamine + ddca | cytosol | 3.1.1.5 | 465 or 1262 or 2939 | -
rxn08844_c0: Lysophospholipase L2 (2-acylglycerophosphoethanolamine, n-C18:1) | H2O + 2-Acyl-sn-glycero-3-phosphoethanolamine octadec-11-enoyl ⇌ H+ + Glycerophosphoethanolamine + octadecenoate | cytosol | 3.1.1.5 | 465 or 1262 or 2939 | -
rxn08843_c0: Lysophospholipase L2 (2-acylglycerophosphoethanolamine, n-C18:0) | H2O + 2-Acyl-sn-glycero-3-phosphoethanolamine (n-C18:0) ⇌ H+ + Glycerophosphoethanolamine + ocdca | cytosol | 3.1.1.5 | 465 or 1262 or 2939 | -
rxn08804_c0: Lysophospholipase L1 (2-acylglycerophosphoethanolamine, n-C14:0) (periplasm) | H2O + 1-Acyl-sn-glycero-3-phosphoethanolamine tetradecanoyl ⇌ H+ + Glycerophosphoethanolamine + Myristic acid | cytosol | 3.1.1.5 | 465 or 1262 or 2939 | -
rxn08806_c0: Lysophospholipase L1 (2-acylglycerophosphoethanolamine, n-C16:0) (periplasm) | H2O + 1-Acyl-sn-glycero-3-phosphoethanolamine hexadecanoyl ⇌ H+ + Palmitate + Glycerophosphoethanolamine | cytosol | 3.1.1.5 | 465 or 1262 or 2939 | -
rxn08813_c0: Lysophospholipase L1 (2-acylglycerophosphoglycerol, n-C16:0) (periplasm) | H2O + 1-Acyl-sn-glycero-3-phosphoglycerol hexadecanoyl ⇌ H+ + Palmitate + Glycerophosphoglycerol | cytosol | 3.1.1.5 | 465 or 1262 or 2939 | -
rxn08815_c0: Lysophospholipase L1 (2-acylglycerophosphoglycerol, n-C18:0) (periplasm) | H2O + 1-Acyl-sn-glycero-3-phosphoglycerol octadecanoyl ⇌ H+ + ocdca + Glycerophosphoglycerol | cytosol | 3.1.1.5 | 465 or 1262 or 2939 | -
rxn09128_c0: Phospholipase A1 (phosphatidate, n-C18:0) (periplasm) | H2O + 1,2-dioctadecanoyl-sn-glycerol 3-phosphate ⇌ H+ + ocdca + 2-octadecanoyl-sn-glycerol 3-phosphate | cytosol | 3.1.1.32 | 2676 | -
rxn08850_c0: Lysophospholipase L2 (2-acylglycerophosphoglycerol, n-C18:0) | H2O + 2-Acyl-sn-glycero-3-phosphoglycerol octadecanoyl ⇌ H+ + ocdca + Glycerophosphoglycerol | cytosol | 3.1.1.5 | 465 or 1262 or 2939 | -
rxn08812_c0: Lysophospholipase L1 (2-acylglycerophosphoglycerol, n-C14:1) (periplasm) | H2O + 1-Acyl-sn-glycero-3-phosphoglycerol tetradec-7-enoyl ⇌ H+ + Glycerophosphoglycerol + tetradecenoate | cytosol | 3.1.1.5 | 465 or 1262 or 2939 | -
rxn08846_c0: Lysophospholipase L2 (2-acylglycerophosphoglycerol, n-C14:0) | H2O + 2-Acyl-sn-glycero-3-phosphoglycerol tetradecanoyl ⇌ H+ + Glycerophosphoglycerol + Myristic acid | cytosol | 3.1.1.5 | 465 or 1262 or 2939 | -
rxn08851_c0: Lysophospholipase L2 (2-acylglycerophosphoglycerol, n-C18:1) | H2O + 2-Acyl-sn-glycero-3-phosphoglycerol octadec-11-enoyl ⇌ H+ + Glycerophosphoglycerol + octadecenoate | cytosol | 3.1.1.5 | 465 or 1262 or 2939 | -
rxn08810_c0: Lysophospholipase L1 (2-acylglycerophosphoglycerol, n-C12:0) (periplasm) | H2O + 1-Acyl-sn-glycero-3-phosphoglycerol dodecanoyl ⇌ H+ + ddca + Glycerophosphoglycerol | cytosol | 3.1.1.5 | 465 or 1262 or 2939 | -
rxn08811_c0: Lysophospholipase L1 (2-acylglycerophosphoglycerol, n-C14:0) (periplasm) | H2O + 1-Acyl-sn-glycero-3-phosphoglycerol tetradecanoyl ⇌ H+ + Glycerophosphoglycerol + Myristic acid | cytosol | 3.1.1.5 | 465 or 1262 or 2939 | -
rxn08816_c0: Lysophospholipase L1 (2-acylglycerophosphoglycerol, n-C18:1) (periplasm) | H2O + 1-Acyl-sn-glycero-3-phosphoglycerol octadec-11-enoyl ⇌ H+ + Glycerophosphoglycerol + octadecenoate | cytosol | 3.1.1.5 | 465 or 1262 or 2939 | -
rxn08849_c0: Lysophospholipase L2 (2-acylglycerophosphoglycerol, n-C16:1) | H2O + 2-Acyl-sn-glycero-3-phosphoglycerol hexadec-9-enoyl ⇌ H+ + Glycerophosphoglycerol + hexadecenoate | cytosol | 3.1.1.5 | 465 or 1262 or 2939 | -
rxn09450_c0: fatty-acid--CoA ligase (hexadecenoate), peroxisomal | ATP + CoA + hexadecenoate → PPi + AMP + Hexadecenoyl-CoA | cytosol | - | 2502 or 3251 or 2279 or 2454 or 744 or 2455 or 781 | -
rxn08842_c0: Lysophospholipase L2 (2-acylglycerophosphoethanolamine, n-C16:1) | H2O + 2-Acyl-sn-glycero-3-phosphoethanolamine hexadec-9-enoyl ⇌ H+ + Glycerophosphoethanolamine + hexadecenoate | cytosol | 3.1.1.5 | 465 or 1262 or 2939 | -
rxn08805_c0: Lysophospholipase L1 (2-acylglycerophosphoethanolamine, n-C14:1) (periplasm) | H2O + 1-Acyl-sn-glycero-3-phosphoethanolamine tetradec-7-enoyl ⇌ H+ + Glycerophosphoethanolamine + tetradecenoate | cytosol | 3.1.1.5 | 465 or 1262 or 2939 | -
rxn09448_c0: fatty-acid--CoA ligase (octadecenoate) | ATP + CoA + octadecenoate → PPi + AMP + Octadecenoyl-CoA | cytosol | - | 2502 or 3251 or 2279 or 2454 or 744 or 2455 or 781 | -
rxn12637_c0: aminopeptidase | H2O + gly-asp-L ⇌ Glycine + L-Aspartate | cytosol | 3.4.13.18 | 1614 or 1614 or 3567 or 2371 or 1948 or 977 or 3092 or 3178 | -
rxn12846_c0: Gly-Phe aminopeptidase | H2O + Gly-Phe ⇌ Glycine + L-Phenylalanine | cytosol | 3.4.11.2 | 1614 or 1614 or 3567 or 2371 or 1948 or 977 or 3092 or 3178 | -
rxn12641_c0: aminopeptidase | H2O + L-alanylglycine ⇌ Glycine + L-Alanine | cytosol | 3.4.13.18 | 1614 or 1614 or 3567 or 2371 or 1948 or 977 or 3092 or 3178 | -
rxn12847_c0: Gly-Try aminopeptidase | H2O + Gly-Tyr ⇌ Glycine + L-Tyrosine | cytosol | 3.4.11.2 | 1614 or 1614 or 3567 or 2371 or 1948 or 977 or 3092 or 3178 | -
rxn12646_c0: aminopeptidase | H2O + Gly-Gln ⇌ Glycine + L-Glutamine | cytosol | 3.4.13.18 | 1614 or 1614 or 3567 or 2371 or 1948 or 977 or 3092 or 3178 | -
rxn12844_c0: Gly-Cys aminopeptidase | H2O + Gly-Cys ⇌ Glycine + L-Cysteine | cytosol | 3.4.11.2 | 1614 or 1614 or 3567 or 2371 or 1948 or 977 or 3092 or 3178 | -
rxn12634_c0: methionyl aminopeptidase | H2O + gly-glu-L ⇌ L-Glutamate + Glycine | cytosol | - | 1614 or 1614 or 3567 or 2371 or 1948 or 977 or 3092 or 3178 | -
rxn01210_c0: 10-Formyltetrahydrofolate:L-glutamate ligase (ADP-forming) | ATP + L-Glutamate + 10-Formyltetrahydrofolate → ADP + Phosphate + H+ + 10-Formyl-THF-L-glutamate | cytosol | 6.3.2.12, 6.3.2.17 | 2442 and 2442 | -